ROS detoxification in Escherichia coli P0305260 1
Subsystem of AGORA2 Escherichia coli P0305260 1, a genome-scale metabolic model of Escherichia coli P0305260 1, version 2.01. It holds 3 reactions and 6 genes.

1. Superoxide Dismutase, EC 1.15.1.1
   2 H+ + 2 superoxide → Hydrogen peroxide + O2  (cytosol)
   Genes: ECP03052601_RS20625 or ECP03052601_RS08265 or ECP03052601_RS08215

2. hydrogen peroxide reductase (thioredoxin), EC 1.11.1.7
   Hydrogen peroxide + Reduced thioredoxin → 2 H2O + Oxidized thioredoxin  (cytosol)
   Genes: ECP03052601_RS19950

3. Hydrogen-Peroxide:Hydrogen-Peroxide Oxidoreductase Ec:1.11.1.6
   2 Hydrogen peroxide → 2 H2O + O2  (cytosol)
   Genes: ECP03052601_RS08660 or ECP03052601_RS20800

Genes: ECP03052601_RS20625, ECP03052601_RS08265, ECP03052601_RS08215, ECP03052601_RS19950, ECP03052601_RS08660, ECP03052601_RS20800